One subsystem of AGORA2 Streptococcus agalactiae FSL S3 014, a genome-scale metabolic model of Streptococcus agalactiae FSL S3 014, version 2.01: 4 reactions and 9 genes.

1. CDP-3,6-dideoxy-D-glucose 2-epimerase
   CDP-3,6-dideoxy-D-glucose <=> CDP-3,6-dideoxy-D-mannose  (cytosol)
   Genes: WP_000717635.1 or SAG0039_RS121715

2. Glucose-1-Phosphate Thymidylyltransferase, EC 2.7.7.24
   dTTP + D-Glucose 1-phosphate + H+ => dTDP-glucose(2-) + Diphosphate  (cytosol)
   Genes: SAG0039_RS0111105 or rfbA

3. DTDPglucose 4, 6-Dehydratase, EC 4.2.1.46
   dTDP-glucose(2-) => dTDP-4-dehydro-6-deoxy-alpha-D-glucose(2-) + H2O  (cytosol)
   Genes: SAG0039_RS118520 or WP_000134281.1 or SAG0039_RS112805

4. ATP:D-ribose-5-phosphate 1-phosphotransferase
   ATP + alpha-D-Ribose 5-phosphate <=> ADP + H+ + D-Ribose 1,5-bisphosphate  (cytosol)
   Genes: QOR44_RS05390 or SAG0039_RS121285

Genes: WP_000717635.1, SAG0039_RS121715, SAG0039_RS0111105, rfbA, QOR44_RS05390, SAG0039_RS121285, SAG0039_RS118520, WP_000134281.1, SAG0039_RS112805

Subsystem: Nucleotide sugar metabolism